Alanine and Aspartate Metabolism in an organism or community that the file does not name
Subsystem of NT5022 (franciscozorrilla/melanie_screen_GEMs), a genome-scale metabolic model of an organism or community that the file does not name. It holds 7 reactions and 9 genes.
The model file names no subsystems; reactions are grouped by the subsystem or pathway that their identifiers have in BiGG, VMH, KEGG or MetaCyc, so a group may be only a fragment of its pathway.

1. Alanine racemase, EC 5.1.1.1
   L-Alanine <-> D-Alanine  (cytosol)
   Genes: NZ_CP028341_1_507

2. L-alanine transaminase, EC 2.6.1.2
   2-Oxoglutarate + L-Alanine <-> L-Glutamate + Pyruvate  (cytosol)
   Genes: NZ_CP028341_1_1013 or NZ_CP028341_1_1440

3. Aspartate transaminase, EC 2.6.1.1
   2-Oxoglutarate + L-Aspartate <-> L-Glutamate + Oxaloacetate  (cytosol)
   Genes: NZ_CP028341_1_1013 or NZ_CP028341_1_1440 or NZ_CP028341_1_254

4. Aspartate semialdehyde dehydrogenase  irreversible, EC 1.2.1.11
   4-Phospho-L-aspartate + H+ + NADPH -> L-Aspartate 4-semialdehyde + NADP+ + Phosphate  (cytosol)
   Genes: NZ_CP028341_1_152

5. L-asparaginase, EC 3.5.1.38
   L-Asparagine + H2O -> L-Aspartate + Ammonium  (periplasm)
   Genes: NZ_CP028341_1_56

6. L-asparaginase, EC 3.5.1.38
   L-Asparagine + H2O -> L-Aspartate + Ammonium  (cytosol)
   Genes: NZ_CP028341_1_1404 or NZ_CP028341_1_56

7. Asparagine synthase (glutamine-hydrolysing), EC 6.3.5.4
   L-Aspartate + ATP + L-Glutamine + H2O -> AMP + L-Asparagine + L-Glutamate + H+ + Diphosphate  (cytosol)
   Genes: NZ_CP028341_1_1306 or NZ_CP028341_1_534

Genes: NZ_CP028341_1_507, NZ_CP028341_1_1013, NZ_CP028341_1_1440, NZ_CP028341_1_152, NZ_CP028341_1_1404, NZ_CP028341_1_56, NZ_CP028341_1_1306, NZ_CP028341_1_534, NZ_CP028341_1_254